Zeatin biosynthesis in Thermoanaerobacter mathranii (strain DSM 11426 / CIP 108742 / A3)
Subsystem of Path2Models BMID000000141536, a genome-scale metabolic model of Thermoanaerobacter mathranii (strain DSM 11426 / CIP 108742 / A3). It holds 1 reaction and 1 gene.
The model assigns no subsystems; reactions are grouped by the KEGG pathway of their KEGG reaction, so a group may be only a fragment of its pathway. Arrows are two-way because the pipeline did not curate directions.

reaction | equation | compartment | EC | gene rule | PMID
MNXR59223_i: delta2-isopentenyl-diphosphate:tRNA isopentenyltransferase | Dimethylallyl diphosphate + polynucleotide ⇌ diphosphate(3-) + tRNA containing 6-isopentenyladenosine | intracellular | 2.5.1.75, 2.5.1.8 | Tmath_1206 | -